Pathway: Metabolic pathways - Neodiprion lecontei (redheaded pine sawfly) (part 8 of 9)
KEGG pathway nlo01100
Organism: Neodiprion lecontei (redheaded pine sawfly) (Eukaryotes > Animals > Insects > Hymenoptera)
Derived from the reference map by orthology, which does not show that the pathway is active here.

Further reactions
  1D-myo-Inositol 1,4,5,6-tetrakisphosphate <=> 1D-myo-Inositol 1,3,4,5,6-pentakisphosphate. ATP + 1D-myo-Inositol 1,4,5,6-tetrakisphosphate <=> ADP + 1D-myo-Inositol 1,3,4,5,6-pentakisphosphate (R05801, EC 2.7.1.151). Catalysed by inositol-polyphosphate multikinase: Ipk2.
  4-Aminobutyraldehyde <=> 4-Aminobutanoate. 4-Aminobutyraldehyde + NADP+ + H2O <=> 4-Aminobutanoate + NADPH + H+ (R01986, EC 1.2.1.3). Catalysed by aldehyde dehydrogenase (NAD+): 107227379, Aldh; aldehyde dehydrogenase family 7 member A1: Aldh7A1.
  4-Aminobutyraldehyde <=> 4-Aminobutanoate. 4-Aminobutyraldehyde + NAD+ + H2O <=> 4-Aminobutanoate + NADH + H+ (R02549, EC 1.2.1.3). Catalysed by aldehyde dehydrogenase (NAD+): 107227379, Aldh; aldehyde dehydrogenase family 7 member A1: Aldh7A1.
  Spermidine <=> Spermine. S-Adenosylmethioninamine + Spermidine <=> 5'-Methylthioadenosine + Spermine (R02869, EC 2.5.1.22). Catalysed by spermine synthase: Sms (107223906).
  5-Hydroxy-N-formylkynurenine <=> 5-Hydroxykynurenine. 5-Hydroxy-N-formylkynurenine + H2O <=> 5-Hydroxykynurenine + Formate (R04911, EC 3.5.1.9). Catalysed by arylformamidase: KFase.
  L-Noradrenaline <=> 3,4-Dihydroxymandelaldehyde. L-Noradrenaline + H2O + Oxygen <=> 3,4-Dihydroxymandelaldehyde + Ammonia + Hydrogen peroxide (R02532, EC 1.4.3.4). Catalysed by monoamine oxidase: 124293170.
  3,4-Dihydroxymandelaldehyde <=> L-Adrenaline. L-Adrenaline + H2O + Oxygen <=> 3,4-Dihydroxymandelaldehyde + Methylamine + Hydrogen peroxide (R02919, EC 1.4.3.4). Catalysed by monoamine oxidase: 124293170.
  L-Metanephrine <=> 3-Methoxy-4-hydroxyphenylglycolaldehyde. L-Metanephrine + H2O + Oxygen <=> 3-Methoxy-4-hydroxyphenylglycolaldehyde + Hydrogen peroxide + Methylamine (R04894, EC 1.4.3.4). Catalysed by monoamine oxidase: 124293170.
  3-Methoxy-4-hydroxyphenylglycolaldehyde <=> 3-Methoxy-4-hydroxymandelate. 3-Methoxy-4-hydroxyphenylglycolaldehyde + NAD+ + H2O <=> 3-Methoxy-4-hydroxymandelate + NADH + H+ (R04891, EC 1.2.1.5). Catalysed by aldehyde dehydrogenase (NAD(P)+): Aldh-III.
  3-Methoxy-4-hydroxyphenylglycolaldehyde <=> 3-Methoxy-4-hydroxymandelate. 3-Methoxy-4-hydroxyphenylglycolaldehyde + NADP+ + H2O <=> 3-Methoxy-4-hydroxymandelate + NADPH + H+ (R04892, EC 1.2.1.5). Catalysed by aldehyde dehydrogenase (NAD(P)+): Aldh-III.
  3,4-Dihydroxymandelaldehyde <=> 3,4-Dihydroxyphenylethyleneglycol. 3,4-Dihydroxyphenylethyleneglycol + NAD+ <=> 3,4-Dihydroxymandelaldehyde + NADH + H+ (R04880, EC 1.1.1.1). Catalysed by S-(hydroxymethyl)glutathione dehydrogenase / alcohol dehydrogenase: Fdh.
  3,4-Dihydroxymandelaldehyde <=> 3,4-Dihydroxymandelate. 3,4-Dihydroxymandelaldehyde + NAD+ + H2O <=> 3,4-Dihydroxymandelate + NADH + H+ (R04882, EC 1.2.1.5). Catalysed by aldehyde dehydrogenase (NAD(P)+): Aldh-III.
  3,4-Dihydroxymandelaldehyde <=> 3,4-Dihydroxymandelate. 3,4-Dihydroxymandelaldehyde + NADP+ + H2O <=> 3,4-Dihydroxymandelate + NADPH + H+ (R04883, EC 1.2.1.5). Catalysed by aldehyde dehydrogenase (NAD(P)+): Aldh-III.
  L-Normetanephrine <=> 3-Methoxy-4-hydroxyphenylglycolaldehyde. L-Normetanephrine + H2O + Oxygen <=> 3-Methoxy-4-hydroxyphenylglycolaldehyde + Ammonia + Hydrogen peroxide (R04893, EC 1.4.3.4). Catalysed by monoamine oxidase: 124293170.
  L-Glutamate 5-semialdehyde <=> L-Glutamate. L-Glutamate 5-semialdehyde + NAD+ + H2O <=> L-Glutamate + NADH + H+ (R00245, EC 1.2.1.88). Catalysed by 1-pyrroline-5-carboxylate dehydrogenase: P5CDh1.
  3'-Phosphoadenylyl sulfate <=> Adenylyl sulfate. 3'-Phosphoadenylyl sulfate + H2O <=> Adenylyl sulfate + Orthophosphate (R00508, EC 3.1.3.7). Catalysed by 3'(2'), 5'-bisphosphate nucleotidase: 107224684; Golgi-resident PAP phosphatase: 107226872.
  D-Galactose <=> Galactitol. D-Galactose + NADH + H+ <=> Galactitol + NAD+ (R01093, EC 1.1.1.21). Catalysed by aldehyde reductase: 107220274, 107220281, 107220305, 107220331, 124295125.
  D-Galactose <=> Galactitol. D-Galactose + NADPH + H+ <=> Galactitol + NADP+ (R01095, EC 1.1.1.21). Catalysed by aldehyde reductase: 107220274, 107220281, 107220305, 107220331, 124295125.
  Lactose <=> alpha-D-Glucose + D-Galactose. Lactose + H2O <=> alpha-D-Glucose + D-Galactose (R01678, EC 3.2.1.23). Catalysed by beta-galactosidase: 107228154.
  1-Alkyl-2-acylglycerol <=> 1-Alkyl-2-acylglycerophosphoethanolamine. CDP-ethanolamine + 1-Alkyl-2-acylglycerol <=> CMP + 1-Alkyl-2-acylglycerophosphoethanolamine (R06364, EC 2.7.8.1). Catalysed by ethanolaminephosphotransferase: 107224919; choline/ethanolamine phosphotransferase: bbc.
  sn-Glycerol 3-phosphate <=> Glycerone phosphate. sn-Glycerol 3-phosphate + NAD+ <=> Glycerone phosphate + NADH + H+ (R00842, EC 1.1.1.8). Catalysed by glycerol-3-phosphate dehydrogenase (NAD+): 107221586, 107221590.
  sn-Glycerol 3-phosphate <=> Glycerol. ATP + Glycerol <=> ADP + sn-Glycerol 3-phosphate (R00847, EC 2.7.1.30). Catalysed by glycerol kinase: 107218336, Gk1 (107221641), 107224826, Gk2 (107225263).
  sn-Glycerol 3-phosphate <=> Glycerone phosphate. sn-Glycerol 3-phosphate + FAD <=> Glycerone phosphate + FADH2 (R00848, EC 1.1.5.3). Catalysed by glycerol-3-phosphate dehydrogenase: Gpo1 (107224132).
  Acylglycerone phosphate <=> O-Alkylglycerone phosphate. Acylglycerone phosphate + Long-chain alcohol <=> O-Alkylglycerone phosphate + Long-chain acid anion (R04311, EC 2.5.1.26). Catalysed by alkyldihydroxyacetonephosphate synthase: Agps (107222626).
  1-Alkyl-2-acetyl-sn-glycerol <=> 2-Acetyl-1-alkyl-sn-glycero-3-phosphocholine. CDP-choline + 1-Alkyl-2-acetyl-sn-glycerol <=> CMP + 2-Acetyl-1-alkyl-sn-glycero-3-phosphocholine (R04321, EC 2.7.8.2). Catalysed by choline/ethanolamine phosphotransferase: bbc.
  2-Acetyl-1-alkyl-sn-glycero-3-phosphocholine <=> 1-Organyl-2-lyso-sn-glycero-3-phosphocholine. Acetyl-CoA + 1-Organyl-2-lyso-sn-glycero-3-phosphocholine <=> CoA + 2-Acetyl-1-alkyl-sn-glycero-3-phosphocholine (R03437, EC 2.3.1.67). Catalysed by lysophosphatidylcholine acyltransferase / lyso-PAF acetyltransferase: LPCAT (107222526).
  1-Organyl-2-lyso-sn-glycero-3-phosphocholine <=> 1-Radyl-2-acyl-sn-glycero-3-phosphocholine. Acyl-CoA + 1-Organyl-2-lyso-sn-glycero-3-phosphocholine <=> CoA + 1-Radyl-2-acyl-sn-glycero-3-phosphocholine (R03438, EC 2.3.1.23). Catalysed by lysophosphatidylcholine acyltransferase / lyso-PAF acetyltransferase: LPCAT.
  1-Organyl-2-lyso-sn-glycero-3-phosphocholine <=> 1-Radyl-2-acyl-sn-glycero-3-phosphocholine. 1-Radyl-2-acyl-sn-glycero-3-phosphocholine + H2O <=> 1-Organyl-2-lyso-sn-glycero-3-phosphocholine + Carboxylate (R07387, EC 3.1.1.4). Catalysed by secretory phospholipase A2: GXIVsPLA2, 107224726, 107225462, 107227357; calcium-independent phospholipase A2: iPLA2-VIA, 107225978.
  2-Acetyl-1-alkyl-sn-glycero-3-phosphocholine <=> 1-Organyl-2-lyso-sn-glycero-3-phosphocholine. 2-Acetyl-1-alkyl-sn-glycero-3-phosphocholine + H2O <=> 1-Organyl-2-lyso-sn-glycero-3-phosphocholine + Acetate (R04452, EC 3.1.1.47). Catalysed by platelet-activating factor acetylhydrolase IB subunit alpha: Lis-1 (107217338).
  1,2-Diacyl-sn-glycerol <=> Phosphatidate. ATP + 1,2-Diacyl-sn-glycerol <=> ADP + Phosphatidate (R02240, EC 2.7.1.107). Catalysed by diacylglycerol kinase (ATP): rdgA (107218514), Dgk (107218840), Dgkepsilon (107219194), 107222003.
  N-Acetyl-D-glucosamine 6-phosphate <=> D-Glucosamine 6-phosphate. N-Acetyl-D-glucosamine 6-phosphate + H2O <=> D-Glucosamine 6-phosphate + Acetate (R02059, EC 3.5.1.25). Catalysed by N-acetylglucosamine-6-phosphate deacetylase: 107222705.
  cis-4-Hydroxy-D-proline <=> 1-Pyrroline-4-hydroxy-2-carboxylate. cis-4-Hydroxy-D-proline + Oxygen <=> 1-Pyrroline-4-hydroxy-2-carboxylate + Hydrogen peroxide (R04221, EC 1.4.3.3). Catalysed by D-amino-acid oxidase: Daao2.
  3-(Methylthio)propanoate <=> 1,2-Dihydroxy-5-(methylthio)pent-1-en-3-one. 1,2-Dihydroxy-5-(methylthio)pent-1-en-3-one + Oxygen <=> 3-(Methylthio)propanoate + Formate + CO (R07363, EC 1.13.11.53). Catalysed by 1,2-dihydroxy-3-keto-5-methylthiopentene dioxygenase: Adi1.
  Phytic acid <=> 1-Diphosinositol pentakisphosphate. ATP + Phytic acid <=> ADP + 1-Diphosinositol pentakisphosphate (R05799, EC 2.7.4.24). Catalysed by inositol-hexakisphosphate/diphosphoinositol-pentakisphosphate 1-kinase: l(1)G0196 (107226728).
  1-Diphosinositol pentakisphosphate <=> 1D-myo-Inositol 1,5-bis(diphosphate) 2,3,4,6-tetrakisphosphate. ATP + 1-Diphosinositol pentakisphosphate <=> ADP + 1D-myo-Inositol 1,5-bis(diphosphate) 2,3,4,6-tetrakisphosphate (R10548, EC 2.7.4.21). Catalysed by inositol-hexakisphosphate 5-kinase: Ip6k (107219129).
  Phytic acid <=> 5-PP-InsP5. ATP + Phytic acid <=> ADP + 5-PP-InsP5 (R09087, EC 2.7.4.21). Catalysed by inositol-hexakisphosphate 5-kinase: Ip6k.
  5-PP-InsP5 <=> 1D-myo-Inositol 1,5-bis(diphosphate) 2,3,4,6-tetrakisphosphate. ATP + 5-PP-InsP5 <=> ADP + 1D-myo-Inositol 1,5-bis(diphosphate) 2,3,4,6-tetrakisphosphate (R08964, EC 2.7.4.24). Catalysed by inositol-hexakisphosphate/diphosphoinositol-pentakisphosphate 1-kinase: l(1)G0196.
  1-Acylglycerol <=> 1-Acyl-sn-glycerol 3-phosphate. ATP + 1-Acylglycerol <=> ADP + 1-Acyl-sn-glycerol 3-phosphate (R02757, EC 2.7.1.94). Catalysed by acylglycerol kinase: Mulk (107223978).
  1-Acylglycerol <=> 1,2-Diacyl-sn-glycerol. Acyl-CoA + 1-Acylglycerol <=> CoA + 1,2-Diacyl-sn-glycerol (R03755, EC 2.3.1.22). Catalysed by 2-acylglycerol O-acyltransferase 1: 107227561.
  1-Acylglycerol <=> 1,2-Diacyl-sn-glycerol. 2,3-Dehydroacyl-CoA + 1-Acylglycerol <=> CoA + 1,2-Diacyl-sn-glycerol (R03756, EC 2.3.1.22). Catalysed by 2-acylglycerol O-acyltransferase 1: 107227561.
  Globotriaosylceramide <=> Globoside. H2O + Globoside <=> N-Acetyl-D-galactosamine + Globotriaosylceramide (R05963, EC 3.2.1.52). Catalysed by hexosaminidase: 107216657, Hexo1, 107222844.
  Globoside <=> IV4-alpha-Gal-Gb4Cer. UDP-D-galactose + Globoside <=> UDP + IV4-alpha-Gal-Gb4Cer (R11376, EC 2.4.1.228). Catalysed by lactosylceramide 4-alpha-galactosyltransferase: 107218423.
  NORint <=> NOR2 antigen. UDP-D-galactose + NORint <=> UDP + NOR2 antigen (R11377, EC 2.4.1.228). Catalysed by lactosylceramide 4-alpha-galactosyltransferase: 107218423.
  GM2 <=> GM1. GM1 + H2O <=> GM2 + D-Galactose (R06010, EC 3.2.1.23). Catalysed by beta-galactosidase: 107228154.
  GM3 <=> GM2. GM2 + H2O <=> GM3 + N-Acetyl-D-galactosamine (R06004, EC 3.2.1.52). Catalysed by hexosaminidase: 107216657, Hexo1, 107222844.
  Phosphatidylethanolamine <=> Phosphatidate. Phosphatidylethanolamine + H2O <=> Ethanolamine + Phosphatidate (R02051, EC 3.1.4.4). Catalysed by phospholipase D1/2: Pld; phospholipase D3/4: 107222714.
  CDP-diacylglycerol <=> Phosphatidylglycerophosphate. CDP-diacylglycerol + sn-Glycerol 3-phosphate <=> CMP + Phosphatidylglycerophosphate (R01801, EC 2.7.8.5). Catalysed by CDP-diacylglycerol---glycerol-3-phosphate 3-phosphatidyltransferase: PGS1 (107218290).
  CDP-diacylglycerol + Phosphatidylglycerol <=> Cardiolipin. Phosphatidylglycerol + CDP-diacylglycerol <=> Cardiolipin + CMP (R02030, EC 2.7.8.41). Catalysed by cardiolipin synthase (CMP-forming): CLS (107223540).
  D-Glucose 6-phosphate <=> D-Glucose. ATP + D-Glucose <=> ADP + D-Glucose 6-phosphate (R00299, EC 2.7.1.1). Catalysed by hexokinase: 107223766, Hex-A.
  D-Glucose 6-phosphate <=> D-Glucose. D-Glucose 6-phosphate + H2O <=> D-Glucose + Orthophosphate (R00303, EC 3.1.3.9). Catalysed by glucose-6-phosphatase: 107221002.
  D-Glucose 6-phosphate <=> D-Fructose 6-phosphate (R00771, EC 5.3.1.9). Catalysed by glucose-6-phosphate isomerase: Pgi.
  D-Glucose 6-phosphate <=> 1D-myo-Inositol 3-phosphate (R07324, EC 5.5.1.4). Catalysed by myo-inositol-1-phosphate synthase: Inos (107223663).
  D-Ornithine <=> 5-Amino-2-oxopentanoic acid. D-Ornithine + H2O + Oxygen <=> 5-Amino-2-oxopentanoic acid + Ammonia + Hydrogen peroxide (R02457, EC 1.4.3.3). Catalysed by D-amino-acid oxidase: Daao2.
  Lactosylceramide <=> Glucosylceramide. Lactosylceramide + H2O <=> Glucosylceramide + D-Galactose (R03355, EC 3.2.1.23). Catalysed by beta-galactosidase: 107228154.
  Lactosylceramide sulfate <=> Gangliotriaosylceramide-II3 sulfate. Gangliotriaosylceramide-II3 sulfate + H2O <=> Lactosylceramide sulfate + N-Acetyl-D-galactosamine (R12963, EC 3.2.1.52). Catalysed by hexosaminidase: 107216657, Hexo1, 107222844.
  Glutathione <=> Cys-Gly. Glutathione + H2O <=> Cys-Gly + L-Glutamate (R00494, EC 3.4.19.13). Catalysed by gamma-glutamyltranspeptidase / glutathione hydrolase / leukotriene-C4 hydrolase: 107217064, 107219301.
  Cys-Gly <=> Glycine + L-Cysteine. Cys-Gly + H2O <=> L-Cysteine + Glycine (R00899, EC 3.4.11.1, 3.4.11.2). Catalysed by leucyl aminopeptidase: Dip-B (107221984); aminopeptidase N: 107222615, 107222623, superdeath (107224283), 107225048, 107226322, 124293131; cytosol aminopeptidase: 107217124.
  Glutathione <=> (5-L-Glutamyl)-L-amino acid. Glutathione + L-Amino acid <=> Cys-Gly + (5-L-Glutamyl)-L-amino acid (R01262, EC 2.3.2.2). Catalysed by gamma-glutamyltranspeptidase / glutathione hydrolase / leukotriene-C4 hydrolase: 107217064, 107219301.
  (5-L-Glutamyl)-L-amino acid <=> 5-Oxoproline. (5-L-Glutamyl)-L-amino acid <=> 5-Oxoproline + L-Amino acid (R03749, EC 4.3.2.9). Catalysed by gamma-glutamylcyclotransferase: 107217208.
  Glutathione <=> R-S-Glutathione. RX + Glutathione <=> Halide + R-S-Glutathione (R03522, EC 2.5.1.18). Catalysed by glutathione S-transferase: 107216731, 107220382, gfzf (107220815), 107222927, 107226475, 107228000; prostaglandin-H2 D-isomerase / glutathione transferase: 107223826, 107223827, 107225066, 107225078, 107225080, 124295172.
  R-S-Glutathione <=> R-S-Cysteinylglycine. R-S-Glutathione + H2O <=> R-S-Cysteinylglycine + L-Glutamate (R03916, EC 2.3.2.2). Catalysed by gamma-glutamyltranspeptidase / glutathione hydrolase / leukotriene-C4 hydrolase: 107217064, 107219301.
  R-S-Cysteinylglycine <=> S-Substituted L-cysteine. R-S-Cysteinylglycine + H2O <=> S-Substituted L-cysteine + Glycine (R04951, EC 3.4.11.1, 3.4.11.2). Catalysed by leucyl aminopeptidase: Dip-B; aminopeptidase N: 107222615, 107222623, superdeath, 107225048, 107226322, 124293131; cytosol aminopeptidase: 107217124.
  Glutathione <=> 5-Oxoproline + Cys-Gly. Glutathione <=> Cys-Gly + 5-Oxoproline (R11861, EC 4.3.2.7). Catalysed by glutathione-specific gamma-glutamylcyclotransferase: 107220510, 107225481.
  Glutathione disulfide <=> Glutathione. Insulin + 2 Glutathione <=> Reduced insulin + Glutathione disulfide (R02824, EC 1.8.4.2). Catalysed by protein-disulfide reductase (glutathione): 124294692.
  Glutathione disulfide <=> Glutathione. Lipid hydroperoxide + 2 Glutathione <=> Lipid + Glutathione disulfide + 2 H2O (R03167, EC 1.11.1.12). Catalysed by phospholipid-hydroperoxide glutathione peroxidase: 107223532.
  Glutathione disulfide <=> Glutathione. Protein dithiol + Glutathione disulfide <=> Protein disulfide + 2 Glutathione (R03915, EC 1.8.4.2). Catalysed by protein-disulfide reductase (glutathione): 124294692.
  Glutathione disulfide <=> Glutathione. 2 Glutathione + ROOH <=> Glutathione disulfide + H2O + ROH (R12578, EC 1.11.1.27). Catalysed by peroxiredoxin 6: Prx6a.
  Lc4Cer <=> IV2Fuc-Lc4Cer. GDP-L-fucose + Lc4Cer <=> GDP + IV2Fuc-Lc4Cer (R06156, EC 2.4.1.69). Catalysed by galactoside 2-L-fucosyltransferase 1/2: 107220001.
  (Gal)3 (Glc)1 (GlcNAc)1 (Cer)1 <=> Type IB glycolipid. GDP-L-fucose + G00038 <=> GDP + Type IB glycolipid (R06170, EC 2.4.1.69). Catalysed by galactoside 2-L-fucosyltransferase 1/2: 107220001.
  IV3Gala-nLc4-Cer <=> Type II B antigen. GDP-L-fucose + IV3Gala-nLc4-Cer <=> GDP + Type II B antigen (R06027, EC 2.4.1.-). Catalysed by galactoside 2-L-fucosyltransferase 1/2: 107220001.
  Paragloboside <=> IV2Fuc-nLc4Cer. GDP-L-fucose + Paragloboside <=> GDP + IV2Fuc-nLc4Cer (R06024, EC 2.4.1.69). Catalysed by galactoside 2-L-fucosyltransferase 1/2: 107220001.
  Paragloboside <=> IV4Gala-nLc4-Cer. UDP-D-galactose + Paragloboside <=> UDP + IV4Gala-nLc4-Cer (R11375, EC 2.4.1.228). Catalysed by lactosylceramide 4-alpha-galactosyltransferase: 107218423.
  Dolichyl diphosphate <=> Dolichyl phosphate. Dolichyl diphosphate + H2O <=> Dolichyl phosphate + Orthophosphate (R01004, EC 3.6.1.43). Catalysed by dolichyldiphosphatase: 107227944.
  Peptide <=> L-Proline. Peptide + H2O <=> L-Proline + Peptide (R00135, EC 3.4.11.5). Catalysed by cytosol aminopeptidase: 107217124.
  Pyridoxal <=> Pyridoxal phosphate. Pyridoxal phosphate + H2O <=> Pyridoxal + Orthophosphate (R00173, EC 3.1.3.74). Catalysed by pyridoxal phosphate phosphatase PHOSPHO2: 107216760.
  L-Asparagine <=> L-Aspartate. L-Asparagine + H2O <=> L-Aspartate + Ammonia (R00485, EC 3.5.1.1). Catalysed by L-asparaginase / beta-aspartyl-peptidase: 107227038.
  L-Asparagine <=> L-Aspartate. ATP + L-Aspartate + L-Glutamine + H2O <=> AMP + Diphosphate + L-Asparagine + L-Glutamate (R00578, EC 6.3.5.4). Catalysed by asparagine synthase (glutamine-hydrolysing): AsnS (107220936).
  IDP <=> IMP. IDP + H2O <=> IMP + Orthophosphate (R00961, EC 3.6.1.6). Catalysed by ectonucleoside triphosphate diphosphohydrolase 5/6: 107227212; soluble calcium-activated nucleotidase 1: 107218295.
  ITP <=> IMP. ITP + H2O <=> IMP + Diphosphate (R00720, EC 3.6.1.66). Catalysed by XTP/dITP diphosphohydrolase: 107222697.
  ITP <=> IDP. ATP + IDP <=> ADP + ITP (R00722, EC 2.7.4.6). Catalysed by nucleoside-diphosphate kinase: nmdyn-D6, nmdyn-D7, awd.
  Ethanol <=> Acetaldehyde. Ethanol + NADP+ <=> Acetaldehyde + NADPH + H+ (R00746, EC 1.1.1.2). Catalysed by alcohol dehydrogenase (NADP+): 107218289, 107224163.
  Ethanol <=> Acetaldehyde. Ethanol + NAD+ <=> Acetaldehyde + NADH + H+ (R00754, EC 1.1.1.1). Catalysed by S-(hydroxymethyl)glutathione dehydrogenase / alcohol dehydrogenase: Fdh.
  D-Sorbitol <=> D-Fructose. D-Sorbitol + NAD+ <=> D-Fructose + NADH + H+ (R00875, EC 1.1.1.14). Catalysed by L-iditol 2-dehydrogenase: 107221980.
  P1,P4-Bis(5'-uridyl) tetraphosphate <=> UTP. P1,P4-Bis(5'-uridyl) tetraphosphate + H2O <=> UTP + UMP (R00969, EC 3.6.1.17). Catalysed by bis(5'-nucleosidyl)-tetraphosphatase: Apf.
  Dolichyl phosphate D-mannose <=> GDP-mannose + Dolichyl phosphate. GDP-mannose + Dolichyl phosphate <=> GDP + Dolichyl phosphate D-mannose (R01009, EC 2.4.1.83). Catalysed by dolichol-phosphate mannosyltransferase: Dpm1 (107225370); dolichol-phosphate mannosyltransferase subunit 3: Dpm3 (107223445).
  D-Ribose <=> D-Ribose 5-phosphate. ATP + D-Ribose <=> ADP + D-Ribose 5-phosphate (R01051, EC 2.7.1.15). Catalysed by ribokinase: 107226095.
  ADP-ribose <=> D-Ribose 5-phosphate. ADP-ribose + H2O <=> AMP + D-Ribose 5-phosphate (R01054, EC 3.6.1.13). Catalysed by ADP-ribose diphosphatase: 107216919.
  Histamine <=> L-Histidine. L-Histidine <=> Histamine + CO2 (R01167, EC 4.1.1.22). Catalysed by histidine decarboxylase: Hdc (107223840).
  P1,P4-Bis(5'-guanosyl) tetraphosphate <=> GTP. P1,P4-Bis(5'-guanosyl) tetraphosphate + H2O <=> GTP + GMP (R01232, EC 3.6.1.17). Catalysed by bis(5'-nucleosidyl)-tetraphosphatase: Apf.
  2-Oxosuccinamate <=> Oxaloacetate. 2-Oxosuccinamate + H2O <=> Oxaloacetate + Ammonia (R00348, EC 3.5.1.3). Catalysed by omega-amidase: 107221654, 107221657.
  Acyl-[acyl-carrier protein] <=> trans-2,3-Dehydroacyl-[acyl-carrier protein]. Acyl-[acyl-carrier protein] + NADP+ <=> trans-2,3-Dehydroacyl-[acyl-carrier protein] + NADPH + H+ (R01404, EC 1.3.1.-). Catalysed by fatty acid synthase, animal type: 107219891, 107219939, 107221342, 107221350, FASN1, 107223937, 107223941, 107223942, 124293456; mitochondrial enoyl-[acyl-carrier protein] reductase / trans-2-enoyl-CoA reductase: 107222002.
  D-Xylose <=> D-Xylonolactone. D-Xylose + NADP+ <=> D-Xylonolactone + NADPH + H+ (R01430, EC 1.1.1.179). Catalysed by dihydrodiol dehydrogenase / D-xylose 1-dehydrogenase (NADP): 107225712.
  D-Xylose <=> Xylitol. Xylitol + NADP+ <=> D-Xylose + NADPH + H+ (R01431, EC 1.1.1.21). Catalysed by aldehyde reductase: 107220274, 107220281, 107220305, 107220331, 124295125.
  Cob(I)alamin <=> Cobamide coenzyme. ATP + Cob(I)alamin <=> Triphosphate + Cobamide coenzyme (R01492, EC 2.5.1.17). Catalysed by cob(I)alamin adenosyltransferase: 107224076.
  Deoxycytidine <=> dCMP. dCMP + H2O <=> Deoxycytidine + Orthophosphate (R01664, EC 3.1.3.5, 3.1.3.89). Catalysed by 5'-nucleotidase: Nt5b; 5'-deoxynucleotidase: 107226236; 5'-nucleotidase: 107223887, 107224874.
  Deoxycytidine <=> dCMP. ATP + Deoxycytidine <=> ADP + dCMP (R01666, EC 2.7.1.145). Catalysed by deoxynucleoside kinase: dnk.
  Pyridoxal <=> Pyridoxamine. Pyridoxamine + H2O + Oxygen <=> Pyridoxal + Ammonia + Hydrogen peroxide (R01710, EC 1.4.3.5). Catalysed by pyridoxamine 5'-phosphate oxidase: 107216577, 107219534.
  Pyridoxal <=> Pyridoxine. Pyridoxine + Oxygen <=> Pyridoxal + Hydrogen peroxide (R01711, EC 1.4.3.5). Catalysed by pyridoxamine 5'-phosphate oxidase: 107216577, 107219534.
  D-Sorbitol <=> alpha-D-Glucose. D-Sorbitol + NADP+ <=> alpha-D-Glucose + NADPH + H+ (R01787, EC 1.1.1.21). Catalysed by aldehyde reductase: 107220274, 107220281, 107220305, 107220331, 124295125.
  Sedoheptulose <=> Sedoheptulose 7-phosphate. ATP + Sedoheptulose <=> ADP + Sedoheptulose 7-phosphate (R01844, EC 2.7.1.14). Catalysed by sedoheptulokinase: 107223636.
  D-Glucosamine <=> D-Glucosamine 6-phosphate. ATP + D-Glucosamine <=> ADP + D-Glucosamine 6-phosphate (R01961, EC 2.7.1.1). Catalysed by hexokinase: 107223766, Hex-A.
  Imidazole-4-acetaldehyde <=> Imidazole-4-acetate. Imidazole-4-acetaldehyde + NAD+ + H2O <=> Imidazole-4-acetate + NADH + H+ (R04065, EC 1.2.1.3). Catalysed by aldehyde dehydrogenase (NAD+): 107227379, Aldh; aldehyde dehydrogenase family 7 member A1: Aldh7A1.
  N-Methylhistamine <=> Methylimidazole acetaldehyde. N-Methylhistamine + H2O + Oxygen <=> Methylimidazole acetaldehyde + Ammonia + Hydrogen peroxide (R04674, EC 1.4.3.4). Catalysed by monoamine oxidase: 124293170.
  Methylimidazole acetaldehyde <=> Methylimidazoleacetic acid. Methylimidazole acetaldehyde + NAD+ + H2O <=> Methylimidazoleacetic acid + NADH + H+ (R04996, EC 1.2.1.5). Catalysed by aldehyde dehydrogenase (NAD(P)+): Aldh-III.
  5alpha-Pregnane-3,20-dione <=> Progesterone. 5alpha-Pregnane-3,20-dione + NADP+ <=> Progesterone + NADPH + H+ (R02208, EC 1.3.1.22). Catalysed by 3-oxo-5-alpha-steroid 4-dehydrogenase 3 / polyprenol reductase: 107222435.
  Arachidonate <=> Phosphatidylcholine. Phosphatidylcholine + H2O <=> 1-Acyl-sn-glycero-3-phosphocholine + Arachidonate (R01317, EC 3.1.1.4). Catalysed by secretory phospholipase A2: GXIVsPLA2, 107224726, 107225462, 107227357; calcium-independent phospholipase A2: iPLA2-VIA, 107225978.
  Prostaglandin D2 <=> Prostaglandin H2. Prostaglandin H2 <=> Prostaglandin D2 (R02266, EC 5.3.99.2). Catalysed by prostaglandin-H2 D-isomerase / glutathione transferase: 107223826, 107223827, 107225066, 107225078, 107225080, 124295172.
  Nicotinamide-beta-riboside <=> Nicotinamide. Nicotinamide-beta-riboside + Orthophosphate <=> Nicotinamide + alpha-D-Ribose 1-phosphate (R02294, EC 2.4.2.1). Catalysed by purine-nucleoside phosphorylase: 107223684.
  Nicotinamide-beta-riboside <=> Nicotinamide D-ribonucleotide. Nicotinamide D-ribonucleotide + H2O <=> Nicotinamide-beta-riboside + Orthophosphate (R02323, EC 3.1.3.5). Catalysed by 5'-nucleotidase: Nt5b; 5'-nucleotidase: 107223887, 107224874.
  Nicotinamide D-ribonucleotide <=> NAD+. ATP + Nicotinamide D-ribonucleotide <=> Diphosphate + NAD+ (R00137, EC 2.7.7.1, 2.7.7.18). Catalysed by nicotinamide mononucleotide adenylyltransferase: Nmnat.
  Nicotinamide-beta-riboside <=> Nicotinamide D-ribonucleotide. ATP + Nicotinamide-beta-riboside <=> ADP + Nicotinamide D-ribonucleotide (R02324, EC 2.7.1.22). Catalysed by nicotinamide/nicotinate riboside kinase: Nrk1.
  Bilirubin <=> Bilirubin beta-diglucuronide. 2 UDP-glucuronate + Bilirubin <=> 2 UDP + Bilirubin beta-diglucuronide (R02389, EC 2.4.1.17). Catalysed by glucuronosyltransferase: 107218030, 107218099, 107218100, 107219457, 107219516, 107219630, 107220105, 107220863, 107220900, 107220901, 107221053, 107221076, 107221309, 107222355, 107222506, 107222535, 107222539, 107222540, 107222541, 107222544, 107222545, 107224587, 107225940, 107225941, 107225955, 107225956, 107225957, 107225958, 107225960, 107225962, 107225963, 107227233, 107227234, 107227235, 107227236, 107227377, 107227378, 107228054, 124292818, 124292819, 124295043.
  Bilirubin <=> Biliverdin. Bilirubin + NAD+ <=> Biliverdin + NADH + H+ (R02391, EC 1.3.1.24). Catalysed by biliverdin reductase / flavin reductase: 107221269.
  Bilirubin <=> Biliverdin. Bilirubin + NADP+ <=> Biliverdin + NADPH + H+ (R02393, EC 1.3.1.24). Catalysed by biliverdin reductase / flavin reductase: 107221269.
  Cysteamine <=> Hypotaurine. Cysteamine + Oxygen <=> Hypotaurine (R02467, EC 1.13.11.19). Catalysed by cysteamine dioxygenase: 107224990.
  Deoxycytidine <=> Deoxyuridine. Deoxycytidine + H2O <=> Deoxyuridine + Ammonia (R02485, EC 3.5.4.5). Catalysed by cytidine deaminase: 107221734.
  Deoxyuridine <=> dUMP. ATP + Deoxyuridine <=> ADP + dUMP (R02099, EC 2.7.1.145). Catalysed by deoxynucleoside kinase: dnk.
  Deoxyuridine <=> dUMP. dUMP + H2O <=> Deoxyuridine + Orthophosphate (R02102, EC 3.1.3.5, 3.1.3.89). Catalysed by 5'-nucleotidase: Nt5b; 5'-deoxynucleotidase: 107226236; 5'-nucleotidase: 107223887, 107224874.
  Deoxyuridine <=> Uracil. Deoxyuridine + Orthophosphate <=> Uracil + 2-Deoxy-D-ribose 1-phosphate (R02484, EC 2.4.2.3, 2.4.2.1). Catalysed by uridine phosphorylase: 107227649; purine-nucleoside phosphorylase: 107223684.
  Cinnamoyl-CoA <=> trans-Cinnamate. ATP + trans-Cinnamate + CoA <=> AMP + Diphosphate + Cinnamoyl-CoA (R02255, EC 6.2.1.12). Catalysed by 4-coumarate--CoA ligase: 107216570, 107223319, 107226981, 124293986.
  (R)-Lactaldehyde <=> Methylglyoxal. (R)-Lactaldehyde + NAD+ <=> Methylglyoxal + NADH + H+ (R02527, EC 1.1.1.79). Catalysed by glyoxylate/hydroxypyruvate reductase: 107222006.
  (R)-S-Lactoylglutathione <=> Methylglyoxal. (R)-S-Lactoylglutathione <=> Glutathione + Methylglyoxal (R02530, EC 4.4.1.5). Catalysed by lactoylglutathione lyase: 107218483.
  Prostaglandin F2alpha <=> Prostaglandin E2. Prostaglandin F2alpha + NADP+ <=> Prostaglandin E2 + NADPH + H+ (R02581, EC 1.1.1.184, 1.1.1.189). Catalysed by carbonyl reductase 1: 107223515, 107223521, 107223522; carbonyl reductase 3: 107223516.
  Prostaglandin E2 <=> Prostaglandin H2. Prostaglandin H2 <=> Prostaglandin E2 (R02265, EC 5.3.99.3). Catalysed by microsomal prostaglandin-E synthase 2: Su(P) (107221623); cytosolic prostaglandin-E synthase: p23 (107224338).
  N-Trimethyl-2-aminoethylphosphonate <=> CMP-N-trimethyl-2-aminoethylphosphonate. CTP + N-Trimethyl-2-aminoethylphosphonate <=> Diphosphate + CMP-N-trimethyl-2-aminoethylphosphonate (R02590, EC 2.7.7.15). Catalysed by choline-phosphate cytidylyltransferase: 107226014.
  CMP-N-trimethyl-2-aminoethylphosphonate <=> Diacylglyceryl-N-trimethyl-2-aminoethylphosphonate. CMP-N-trimethyl-2-aminoethylphosphonate + 1,2-Diacyl-sn-glycerol <=> CMP + Diacylglyceryl-N-trimethyl-2-aminoethylphosphonate (R04922, EC 2.7.8.2). Catalysed by choline/ethanolamine phosphotransferase: bbc.
  beta-D-Fructose 6-phosphate <=> alpha-D-Glucose 6-phosphate. alpha-D-Glucose 6-phosphate <=> beta-D-Fructose 6-phosphate (R02740, EC 5.3.1.9). Catalysed by glucose-6-phosphate isomerase: Pgi.
  2-Deoxy-D-ribose 1-phosphate <=> 2-Deoxy-D-ribose 5-phosphate (R02749, EC 5.4.2.7). Catalysed by phosphoglucomutase / phosphopentomutase: Pgm2a.
  2-Deoxy-D-ribose 5-phosphate <=> D-Glyceraldehyde 3-phosphate. 2-Deoxy-D-ribose 5-phosphate <=> D-Glyceraldehyde 3-phosphate + Acetaldehyde (R01066, EC 4.1.2.4). Catalysed by deoxyribose-phosphate aldolase: Dera (107228068).
  2-Deoxy-D-ribose 5-phosphate <=> Deoxyribose. 2-Deoxy-D-ribose 5-phosphate + ADP <=> Deoxyribose + ATP (R02750, EC 2.7.1.15). Catalysed by ribokinase: 107226095.
  P1,P4-Bis(5'-xanthosyl) tetraphosphate <=> XTP. P1,P4-Bis(5'-xanthosyl) tetraphosphate + H2O <=> XTP + Xanthosine 5'-phosphate (R02805, EC 3.6.1.17). Catalysed by bis(5'-nucleosidyl)-tetraphosphatase: Apf.
  XTP <=> Xanthosine 5'-phosphate. XTP + H2O <=> Xanthosine 5'-phosphate + Diphosphate (R02720, EC 3.6.1.66). Catalysed by XTP/dITP diphosphohydrolase: 107222697.
  5-Hydroxyindoleacetaldehyde <=> Serotonin. Serotonin + H2O + Oxygen <=> 5-Hydroxyindoleacetaldehyde + Ammonia + Hydrogen peroxide (R02908, EC 1.4.3.4). Catalysed by monoamine oxidase: 124293170.
  Pantetheine <=> Pantetheine 4'-phosphate. ATP + Pantetheine <=> ADP + Pantetheine 4'-phosphate (R02971, EC 2.7.1.33). Catalysed by type II pantothenate kinase: fbl.
  Leukotriene B4 <=> Leukotriene A4. Leukotriene A4 + H2O <=> Leukotriene B4 (R03057, EC 3.3.2.6). Catalysed by leukotriene-A4 hydrolase: 107225716.
  5(S)-HPETE <=> 5(S)-HETE. 2 Glutathione + 5(S)-HPETE <=> Glutathione disulfide + 5(S)-HETE + H2O (R07034, EC 1.11.1.12). Catalysed by phospholipid-hydroperoxide glutathione peroxidase: 107223532.
  3-Mercaptolactate <=> Mercaptopyruvate. 3-Mercaptolactate + NAD+ <=> Mercaptopyruvate + NADH + H+ (R03104, EC 1.1.1.27). Catalysed by L-lactate dehydrogenase: 107218578, 107218579, 107218585, 107226992.
  4-Trimethylammoniobutanal <=> 4-Trimethylammoniobutanoate. 4-Trimethylammoniobutanal + NAD+ + H2O <=> 4-Trimethylammoniobutanoate + NADH + H+ (R03283, EC 1.2.1.3). Catalysed by aldehyde dehydrogenase (NAD+): 107227379, Aldh; aldehyde dehydrogenase family 7 member A1: Aldh7A1.
  4-Trimethylammoniobutanoate <=> Carnitine. 4-Trimethylammoniobutanoate + 2-Oxoglutarate + Oxygen <=> Carnitine + Succinate + CO2 (R02397, EC 1.14.11.1). Catalysed by gamma-butyrobetaine dioxygenase: 107226921, 107226937.
  Pseudouridine <=> Pseudouridine 5'-phosphate. ATP + Pseudouridine <=> ADP + Pseudouridine 5'-phosphate (R03315, EC 2.7.1.83). Catalysed by pseudouridylate synthase / pseudouridine kinase: 107221871.
  Protein lysine <=> Procollagen 5-hydroxy-L-lysine. Protein lysine + 2-Oxoglutarate + Oxygen <=> Procollagen 5-hydroxy-L-lysine + Succinate + CO2 (R03376, EC 1.14.11.4). Catalysed by procollagen-lysine,2-oxoglutarate 5-dioxygenase, invertebrate: Plod (107216460).
  Procollagen 5-hydroxy-L-lysine <=> 5-(D-Galactosyloxy)-L-lysine-procollagen. UDP-alpha-D-galactose + Procollagen 5-hydroxy-L-lysine <=> UDP + 5-(D-Galactosyloxy)-L-lysine-procollagen (R03380, EC 2.4.1.50). Catalysed by collagen beta-1,O-galactosyltransferase: 107222295.
  L-Hydroxylysine <=> 5-Phosphooxy-L-lysine. GTP + L-Hydroxylysine <=> GDP + 5-Phosphooxy-L-lysine (R03378, EC 2.7.1.81). Catalysed by hydroxylysine kinase: 107220857.
